Reactions with no subsystem in Pseudomonas aeruginosa PAO1
Subsystem of reference_database_600 (csiro/PLUM), a genome-scale metabolic model of Pseudomonas aeruginosa PAO1. It holds 86 reactions and 106 genes.

- 2-Deoxy-D-gluconate + NAD+ -> 3-Dehydro-2-deoxy-D-gluconate + NADH + H+ in the cytosol. 2-deoxy-D-gluconate 3-dehydrogenase, encoded by atuG [PA2892] or PA4098 or PA4079 or rhlG [PA3387].
- Dodecanoyl-ACP (n-C12:0ACP) + 0.5 O2 -> 2-hydroxydodecanoyl-[acyl-carrier protein] in the cytosol. S-2-hydroxylauroyl-ACP synthase, encoded by lpxO1 [PA4512] or lpxO2 [PA0936].
- Pseudomonas aeruginosa Lipid A precursor + 2-hydroxydodecanoyl-[acyl-carrier protein] + Dodecanoyl-ACP (n-C12:0ACP) -> 2 acyl carrier protein + Pseudomonas aeruginosa Lipid A in the cytosol. Pseudomonas Lipid A Reaction, encoded by PA0011 or PA3242.
- Myristoyl-ACP (n-C14:0ACP) + 0.5 O2 -> S-2-hydroxymyristoyl-[acyl-carrier protein] in the cytosol. S-2-hydroxymyristoyl-ACP synthase, encoded by lpxO1 [PA4512] or lpxO2 [PA0936].
- S-(2-Methylbutanoyl)-dihydrolipoamide + CoA -> 2-Methylbutanoyl-CoA + Dihydrolipoamide in the cytosol. S-(2-Methylbutanoyl)-dihydrolipoamide, encoded by sucB [PA1586].
- FAD + 2-Methylbutanoyl-CoA <-> trans-2-Methylbut-2-enoyl-CoA + FADH2 in the cytosol. Acyl-CoA dehydrogenase (2-Methylbutanoyl - trans-2-methylbut), encoded by PA0879.
- 3-aminopropanaldehyde + H2O + NAD+ -> beta-Alanine + H+ + NADH in the cytosol. 3-aminopropanaldehyde dehydrogenase, encoded by PA5312.
- beta-hydroxydecanoyl-beta-hydroxydecanoyl-S-CoA + H2O -> 3-hydroxydecanoyl-3-hydroxydecanoate + CoA in the cytosol. unknown enzyme, no gene assigned.
- 4-Aminobutanal -> 1-pyrroline + H2O + H+ in the cytosol. 4-aminobutanoate cyclization reaction, no gene assigned.
- 5-Carboxymethyl-2-hydroxymuconate semialdehyde + H2O + NAD+ <-> 5-Carboxymethyl-2-hydroxymuconate + H+ + NADH in the cytosol. 5-carboxy-2-hydroxymuconate semialdehyde dehydrogenase, encoded by hpcC [PA4123].
- Acetoacetate + ATP + CoA -> Acetoacetyl-CoA + AMP + Diphosphate in the cytosol. acetoacetyl-CoAsynthetase, encoded by PA1997.
- 2-Methyl-3-acetoacetyl-CoA + CoA <-> Acetyl-CoA + Propanoyl-CoA in the cytosol. acetyl-CoA C-acyltransferase (2-Methyl-3-acetoacetyl-CoA), encoded by PA1736.
- L-Homoserine + Acetyl-CoA <-> O-Acetyl-L-homoserine + CoA in the cytosol. Acetyl-CoA:L-homoserine O-acetyltransferase, encoded by metX [PA0390].
- O-Acetyl-L-homoserine + L-Cysteine -> Acetate + L-Cystathionine + H+ in the cytosol. O-acetylhomoserine lysase (L-cysteine), encoded by PA0400.
- L-Cystathionine + H2O <-> L-Homocysteine + Ammonium + Pyruvate in the cytosol. cystathionine b-lyase reversible, encoded by PA0400.
- Ethanol + Ubiquinone-8 <-> Acetaldehyde + Ubiquinol-8 in the cytosol. alcohol dehydrogenase (ethanol, ubq8), encoded by adhA [PA5427] or (exaA [PA1982] and exaB [PA1983]).
- Arsenate + glutaredoxin (reduced) <-> Arsenite + glutaredoxin (disulfide) in the cytosol. arsenate reductase, encoded by PA0950.
- Betaine aldehyde + H2O + NAD+ -> Glycine betaine + 2 H+ + NADH in the cytosol. betaine-aldehyde dehydrogenase, encoded by PA4073 or PA5312 or PA1027 or PA3504 or PA4189 or betB [PA5373] or PA0219 or exaC [PA1984] or PA4022 or PA4899 or PA2125.
- Benzoate + 2 H+ + NADH + O2 -> cis-1,2-dihydroxycyclohexa-3,5-diene-1-carboxylate + NAD+ in the cytosol. Benzoate dioxygenase (complex), encoded by xylX [PA2518] and xylY [PA2517] and xylZ [PA2516].
- Biotin + ATP + H+ -> Biotinyl-5'-AMP + Diphosphate in the cytosol. Biotin:CoA ligase (AMP-forming), encoded by birA [PA4280].
- 0.02 CDPdiacylglycerol + 0.02 phosphatidylglycerol -> 0.02 cardiolipin + CMP + H+ in the cytosol. cardiolipin synthetase, encoded by PA2155.
- D-Alanine + H2O + O2 -> Hydrogen peroxide + Ammonium + Pyruvate in the cytosol. D-amino acid oxidase, encoded by PA0534 or PA1489 or PA1567 or PA3456 or PA5309 or PA4548 or PA1028 or PA1918 or dauA [PA3863] or hcnC [PA2195] or PA1267 or PA1565 or PA3424 or PA5145 or PA2776.
- 2-Dehydro-D-gluconate + ATP -> 6-Phospho-2-dehydro-D-gluconate + ADP + H+ in the cytosol. Dehydrogluconokinase, encoded by PA2261.
- 6-Phospho-2-dehydro-D-gluconate + H+ + NADPH -> 6-Phospho-D-gluconate + NADP+ in the cytosol. Phosphogluconate 2-dehydrogenase, encoded by PA2263.
- 6-Phospho-D-gluconate + NADP+ -> D-Ribulose 5-phosphate + CO2 + NADPH in the cytosol. phosphogluconate dehydrogenase, encoded by PA0743.
- 1,5-Diaminopentane + O2 -> Hydrogen peroxide + H+ + Ammonium + I-piperideine in the cytosol. Diamine oxidase, no gene assigned.
- I-piperideine + 2 H2O -> delta-aminovalerate in the cytosol. delta-aminovalerate synthesis, no gene assigned.
- 2-Oxoglutarate + delta-aminovalerate -> L-Glutamate + glutarate semialdehyde + 2 H+ in the cytosol. delta-aminovalerate aminotransferase, no gene assigned.
- 2-Oxoglutarate + L-Methionine <-> 2-keto-4-methylthiobutyrate + L-Glutamate in the cytosol. tyrosine transaminase, encoded by phhC [PA0870] or PA3139.
- 2-keto-4-methylthiobutyrate + L-Tyrosine -> 3-(4-hydroxyphenyl)-2-oxopropanoate + L-Methionine in the cytosol. 2-keto-4-methylthiobutyrate transamination, encoded by PA3139.
- 2-keto-4-methylthiobutyrate + L-Glutamine -> 4-carbamoyl-2-oxobutanate + L-Methionine in the cytosol. 2-keto-4-methylthiobutyrate transamination, encoded by PA3139.
- TRNA(Gln) + ATP + L-Glutamate -> Glutamine tRNA charged with glutamate + AMP + H+ + Diphosphate in the cytosol. Glutamyl tRNAgln synthetase, no gene assigned.
- glutarate semialdehyde + H2O + NAD+ -> Glutarate + 2 H+ + NADH in the cytosol. glutarate-semialdehyde dehydrogenase, no gene assigned.
- ATP + CoA + Glutarate -> Glutaryl-CoA + ADP + Phosphate in the cytosol. glutaryl-coa synthetase, no gene assigned.
- N-Formimidoyl-L-glutamate + H2O <-> N-Formyl-L-glutamate + Ammonia + H+ in the cytosol. formimidoylglutamate deiminase, encoded by PA5106.
- D-Glucose 6-phosphate + NADP+ <-> 6-phospho-D-glucono-1,5-lactone + H+ + NADPH in the cytosol. glucose 6-phosphate dehydrogenase, encoded by zwf [PA3183] or PA5439.
- Glyceraldehyde 3-phosphate + H2O + NADP+ -> 3-Phospho-D-glycerate + 2 H+ + NADPH in the cytosol. glyceraldehyde-3-phosphate dehydrogenase (NADP), encoded by PA2323 or PA3001.
- Sarcosine + H2O + O2 -> Methylamine + Glyoxylate + Hydrogen peroxide in the cytosol. glycine oxidase, sarcosine, encoded by PA1028 or PA1489 or PA1918 or dauA [PA3863] or PA4548 or PA1565 or PA3424 or PA5145 or PA2776 or PA0534 or PA1267 or PA1567 or PA3456 or PA5309 or hcnC [PA2195].
- Guanine + H2O <-> Xanthine + Ammonia in the cytosol. guanine deaminase, encoded by PA1521 or PA0134.
- H2O + NAD+ + Xanthine -> Urate + H+ + NADH in the cytosol. xanthine dehydrogenase, encoded by xdhA [PA1524] or xdhB [PA1523].
- Hydrogenobyrinate a,c diamide + ATP + Co2+ + H2O + NADH -> Cob(II)yrinate a,c diamide + ADP + H+ + NAD+ + Phosphate in the cytosol. hydrogenobyrinic acid a,c-diamide cobaltochelatase, encoded by PA1923 or cobN [PA2944].
- L-Histidine <-> Urocanate + Ammonium in the cytosol. histidase, encoded by hutH [PA5098] or PA5093.
- 6,7-Dihydrobiopterin + H+ + NADPH -> Tetrahydrobiopterin + NADP+ in the cytosol. NADPH:6,7-dihydropteridine oxidoreductase, no gene assigned.
- 3-(4-Hydroxyphenyl)pyruvate + O2 -> CO2 + Homogentisate in the cytosol. 4-hydroxyphenylpyruvate dioxygenase, encoded by PA0242 or hpd [PA0865].
- Homogentisate + O2 -> 4-Maleylacetoacetate + H+ in the cytosol. homogentisate 1,2-dioxygenase, encoded by hmgA [PA2009].
- 4-Maleylacetoacetate -> 4-Fumarylacetoacetate in the cytosol. maleylacetoacetate isomerase, encoded by PA1655 or maiA [PA2007] or PA2473 or PA3035.
- homoserine lactone + H2O -> L-Homoserine in the cytosol. homoserine lactonase, no gene assigned.
- L-Threonine + CoA -> H2 + Acetyl-CoA + Glycine in the cytosol. Threonine dehydrogenase, encoded by PA2188 or PA4097 or fdhA [PA5421] or PA2119 or PA2158 or PA4153.
- UDP-N-acetyl-D-mannosamine (2NAc(CH3C=NH)) acid + Fuc2NAc-PP-Undecaprenyl -> Man(2NAc3NAc)A-(beta1,3)-Fuc2NAc-PP-Undecaprenyl + UMP in the cytosol. Man(2NAc3NAc)A-(beta1,3)-Fuc2NAc-PP-undecap synthesis, encoded by wbpJ [PA3147].
- UDP-N-acetyl-D-manosamine (2NAc3NAc) acid + Man(2NAc3NAc)A-(beta1,3)-Fuc2NAc-PP-Undecaprenyl -> Man(2NAc3N)(3,-CH3C=NH)A-(beta1,4)-Man(2NAc3NAc)A-(beta1,3)-Fuc2NAc-PP-Undecaprenyl + UMP in the cytosol. Man(2NAc3N)(3,-CH3C=NH)A-(beta1,4)-Man(2NAc3NAc)A-(beta1,3)-Fuc2NAc-PP-undecap synthesis, encoded by wbpH [PA3149].
- D-Mannitol + NAD+ <-> D-Fructose + H+ + NADH in the cytosol. mannitol 2-dehydrogenase, encoded by mtlD [PA2342].
- H+ + NADH + Ubiquinone-8 -> NAD+ + Ubiquinol-8 in the cytosol. NADH dehydrogenase (ubiquinone-8 ), encoded by ndh [PA4538] or PA4975.
- H+ + NADPH + Ubiquinone-8 -> NADP+ + Ubiquinol-8 in the cytosol. NADPH quinone oxidoreductase, encoded by PA4975.
- Ammonium hydroxide + H+ <-> H2O + Ammonium in the cytosol. NH4OH dissociation, no gene assigned.
- Nitrous oxide + Ubiquinol-8 -> H2O + N2 + Ubiquinone-8 in the cytosol. nitrous-oxide reductase precursor, encoded by nosZ [PA3392].
- H+ + Oxaloacetate -> CO2 + Pyruvate in the cytosol. oxaloacetate decarboxylase;, encoded by PA5435.
- Pseudomonas aeruginosa LPS core precursor 7 + KDO2-lipidA + Carbamoyl phosphate + L-Alanine -> Pseudomonas aeruginosa LPS core + KDO2-lipidA + H2O + Phosphate in the cytosol. Pseudomonas aeruginosa LPS lumped L-ala and CONH2 addition reaction, no gene assigned.
- Rha-(a1,2)-Rha-(a1,3)-Rha-(a1,3)-Rha-(a1,3)-N-acetylglucosamine pyrophosphorylundecaprenol + Pseudomonas aeruginosa LPS core + KDO2-lipidA -> Pseudomonas aeruginosa A-band lipopolysaccharide + Undecaprenyl diphosphate in the cytosol. Pseudomonas aeruginosa LPS A-band synthesis, no gene assigned.
- Pseudomonas aeruginosa Lipid A precursor + 2 Dodecanoyl-ACP (n-C12:0ACP) -> 2 acyl carrier protein + Pseudomonas aeruginosa Lipid A in the cytosol. Pseudomonas lipid A reaction 2, encoded by PA3242.
- UDP-2-NH-(3OH-C12:0),3-O-(3OH-C10:0)glucosamine + H2O -> Pseudomonas aeruginosa Lipid X + 2 H+ + UMP in the cytosol. UDP-sugar hydrolase, no gene assigned.
- 3'-Phosphoadenylyl sulfate + Reduced thioredoxin <-> Sulfite + Oxidized thioredoxin + 2 H+ + Adenosine 3',5'-bisphosphate in the cytosol. Phosphoadenylyl-sulfate reductase (thioredoxin)., encoded by cysH [PA1756].
- 2-Carboxy-2,5-dihydro-5-oxofuran-2-acetate + H+ <-> 5-Oxo-4,5-dihydrofuran-2-acetate + CO2 in the cytosol. 4-carboxymuconolactone decarboxylase, encoded by pcaC [PA0232] or PA4486.
- 3-Oxoadipate + Succinyl-CoA <-> 3-Oxoadipyl-CoA + Succinate in the cytosol. 3-oxoadipate CoA-transferase, encoded by dhcA [PA1999] and dhcB [PA2000].
- Protoporphyrinogen IX -> 6 H+ + Protoporphyrin in the cytosol. protoporphyrinogen oxidase anaerobic, no gene assigned.
- NADPH + Ubiquinone-8 -> semiquinone-8 + NADP+ in the cytosol. quinone oxidoreductase, encoded by qor [PA0023].
- Maltose -> Trehalose in the cytosol. maltose alpha-D-glucosyltransferase;, encoded by PA2152.
- trans,trans-2,3,4,5-tetradehydroacyl-CoA (C10) + H+ + NADPH <-> Trans-2,3-didehydroacyl-CoA (C10) + NADP+ in the cytosol. 2,4-dienoyl-CoA reductase (C10), encoded by fadH2 [PA4814] or fadH1 [PA3092].
- trans,trans-2,3,4,5-tetradehydroacyl-CoA (C8) + H+ + NADPH <-> Trans-2,3-didehydroacyl-CoA (C8) + NADP+ in the cytosol. 2,4-dienoyl-CoA reductase (C8), encoded by fadH1 [PA3092] or fadH2 [PA4814].
- UDP-N-acetyl-D-galactosamine + H+ + NADPH -> UDP-N-acetyl fucosamine + H2O + NADP+ in the cytosol. UDP-N-acetyl fucosamine synthase, encoded by wbpB [PA3158] and wbpK [PA3146].
- UDP-N-acetyl-D-mannosamine + Ammonium -> H+ + UDP-N-acetyl-D-mannosamine-3-N in the cytosol. UDP-N-acetyl-mannosamine aminase, encoded by wbpE [PA3155].
- UDP-N-acetyl-D-mannosamine-3-N -> UDP-N-acetyl-D-mannosamine (2NAc3N) acid + H+ in the cytosol. UDP-N-acetyl-mannosamine-3-N dehydrogenase, encoded by wbpA [PA3159].
- Acetyl-ACP + UDP-N-acetyl-D-mannosamine (2NAc3N) acid -> acyl carrier protein + UDP-N-acetyl-D-manosamine (2NAc3NAc) acid in the cytosol. UDP-N-acetyl-mannosamine (2NAc3N) acid acetylase, encoded by PA3157 or wbpD [PA3156].
- Urea + H2O + 2 H+ -> CO2 + 2 Ammonium in the cytosol. urease, encoded by ureC [PA4868] or (ureA [PA4865] and ureB [PA4867]).
- H2O + Hypoxanthine + NAD+ -> H+ + NADH + Xanthine in the cytosol. xanthine dehydrogenase, encoded by xdhB [PA1523] or xdhA [PA1524].
- Phosphatidyl ethanolamine(plasmodium,C16:0,C16:0) + H2O -> Diacylglycerol(plasmodium,C16:0,C16:0) + Ethanolamine phosphate C2H7NO4P + H+ in the cytosol. Phosphatidyl ethanolamine phospholipaseC(C16:0,C16:0), no gene assigned.
- 0.01 Lipoteichoic acid n16 Lactis specific + 6 D-Alanine + 6 ATP -> 0.01 Lipoteichoic acid n16 with 038 ala substitutions + 6 ADP + 6 Phosphate in the cytosol. D Alanine lipoteichoic acid ligase, no gene assigned.
- Chsterol c + Linoleic coenzyme A -> Cholesterol-ester-lin + CoA in the endoplasmic reticulum. EC:2.3.1.26, no gene assigned.
- Hypochlorous acid + H+ + Nitrite -> Nitryl chloride + H2O in the cytosol. RE2514, no gene assigned.
- 0.157 Beta hydroxy dodecanoic acid + 0.058 Decanoyl acyl carrier protein + 0.185 Dodecanoyl-[acp] + 0.067 Heptadecanoyl-ACP + 0.06 Heptadecenoyl-ACP + 1.082 Hexanoyl acyl carrier protein + 0.74 Hexadecenoyl-ACP + 0.032 Octanoyl acyl carrier protein + 1.443 Octadecenoyl-ACP + 0.012 Pentadecanoyl-ACP + 0.013 Tetradecanoyl-ACP -> Lipids c + 3.692 acyl carrier protein in the cytosol. LIPIDS, no gene assigned.
- 11-hydroperoxy-H4-neuroprostane + L-Ascorbate -> 11-hydroxy-D4-neuroprostane + Dehydroascorbate + H2O in the cytosol. RE2869, no gene assigned.
- CO2 + D-Ribulose 1,5-bisphosphate + H2O -> 2 3-Phospho-D-glycerate + 2 H+ in the peroxisome. Ribulose-bisphosphate carboxylase, no gene assigned.
- 1,2-Diacyl-sn-glycerol (dihexadec-9-enoyl, n-C16:1) + UDPglucose -> 3-D-glucosyl-1,2-Diacylglycerol (n-C16 1) + H+ + UDP in the cytosol. UDPglucose:1,2-diacylglycerol 3-beta-D-glucosyltransferase (n-C16 1), no gene assigned.
- Creatinine + H2O -> Creatine cytosol in the cytosol. Creatinine amidohydrolase (EC 3.5.2.10), no gene assigned.
- Plasmoredoxin,reduced + Hydrogen peroxide -> Plasmoredoxin,oxidized + 2 H2O in the cytosol. Hydrogen peroxide reductase(plasmoredoxin), no gene assigned.
- C20:4-CoA + sn-Glycerol 3-phosphate -> Lysophosphatidic acid(plasmodium,C20:4) + CoA in the cytosol. Glycerol-3-phosphate acyl transferase(C20:4), no gene assigned.
- Fe2+ + Hydrogen peroxide + H+ -> Hydroxide ion HO + Iron (Fe3+) + H2O in the cytosol. RXN-12540, no gene assigned.

Genes: atuG, PA4098, PA4079, rhlG, lpxO1, lpxO2, sucB, PA5312, hpcC, PA1997, PA1736, PA0879, adhA, exaA, exaB, PA0950, PA4073, PA1027, PA3504, PA4189, betB, PA0219, exaC, PA4022, PA4899, PA2125, xylX, xylY, xylZ, birA, PA2155, PA0400, PA0534, PA1489, PA1567, PA3456, PA5309, PA4548, PA1028, PA1918, dauA, hcnC, PA1267, PA1565, PA3424, PA5145, PA2776, PA2261, PA5106, zwf, PA5439, PA2323, PA3001, PA1521, PA0134, PA1923, cobN, hmgA, hutH, PA5093, PA0242, hpd, metX, PA2188, PA4097, fdhA, PA2119, PA2158, PA4153, wbpJ, PA1655, maiA, PA2473, PA3035, wbpH, mtlD, ndh, PA4975, nosZ, PA5435, PA0011, PA3242, cysH, pcaC, PA4486, dhcA, dhcB, PA2263, PA0743, qor, PA2152, fadH2, fadH1, phhC, PA3139, wbpB, wbpK, wbpA, wbpE, PA3157, wbpD, ureC, ureA, ureB, xdhB, xdhA